reduced_model_S19 (LewisLabUCSD/iCHO3K): VITAMIN A METABOLISM
Organism: an organism or community that the file does not name
14 reactions and 27 genes.

reaction | equation | compartment | EC | gene rule | PMID
NADP-Retinol Dehydrogenase | NADP+ + all-trans-retinol -> H+ + NADPH + all-trans-retinal | endoplasmic reticulum | - | Rdh11 or Dhrs9 or Rdh8 or Rdh10 or Rdh12 or Dhrs3 | -
RE2651 | all-trans-retinal <-> cis-9-retinal | endoplasmic reticulum | - | - | -
RE1901 | h2o + NAD+ + cis-9-retinal <-> 2 H+ + NADH + 9-cis-retinoate | endoplasmic reticulum | - | - | -
RE2658 | retinoate <-> 9-cis-retinoate | endoplasmic reticulum | - | - | -
Alcohol Dehydrogenase | NAD+ + all-trans-retinol -> H+ + NADH + all-trans-retinal | endoplasmic reticulum | - | LOC100762147 or Rdh5 or Adhfe1 or LOC100760372 or LOC100767061 or Adh7 or Adh5 or LOC100767633 | -
13-cis-retinoic acid isomerase | retinoate <-> 13-cis-retinoate | cytosol | - | LOC100766772 or Gstp1 | -
RE1903 | h2o + NAD+ + cis-13-retinal <-> 2 H+ + NADH + 13-cis-retinoate | endoplasmic reticulum | - | - | -
RE3050 | h2o + NAD+ + cis-13-retinal <-> 2 H+ + NADH + retinoate | endoplasmic reticulum | - | - | -
HMR_6701 | o2 + H+ + NADPH + retinoate -> h2o + NADP+ + 4 hydroxy retinoic acid | endoplasmic reticulum | - | LOC100755549 | -
Glucuronosyltransferase | udp-d-glucuronate + 4 hydroxy retinoic acid -> H+ + udp c9h11n2o12p2 + rac-4-hydroxy-4-o-(beta-d-glucuronide)-all-trans-retinoate | endoplasmic reticulum | - | LOC100762673 or LOC100751325 or LOC100755423 or LOC100763538 or LOC100762963 or LOC100763430 | -
Lecithin retinol acyltransferase (11-cis) | phosphatidylcholine + 11-cis-retinol -> lysophosphatidylcholine + fatty acid 11-cis-retinol | cytosol | - | Lrat or Awat2 or Dgat1 | -
retinyl ester hydrolase (11-cis) | h2o + fatty acid 11-cis-retinol -> H+ + r total 2 position + 11-cis-retinol | cytosol | - | Rpe65 | -
Lecithin retinol acyltransferase (9-cis) | phosphatidylcholine + 9-cis-retinol -> lysophosphatidylcholine + fatty acid 9-cis-retinol | cytosol | - | Awat2 or Dgat1 | -
retinyl ester hydrolase (9-cis) | h2o + fatty acid 9-cis-retinol -> H+ + r total 2 position + 9-cis-retinol | cytosol | - | Rpe65 | -

Genes: Rdh11, Dhrs9, Rdh8, Rdh10, Rdh12, Dhrs3, LOC100762147, Rdh5, Adhfe1, LOC100760372, LOC100767061, Adh7, Adh5, LOC100767633, LOC100755549, LOC100762673, LOC100751325, LOC100755423, LOC100763538, LOC100762963, LOC100763430, Lrat, Awat2, Dgat1, LOC100766772, Gstp1, Rpe65